Peroxisome - Nostoc sp. UHCC 0302
KEGG pathway nosz04146
Organism: Nostoc sp. UHCC 0302 (Prokaryotes > Bacteria > Cyanobacteriota > Nostoc)
The steps and any description are KEGG's general ones. This genome's genes are matched to them by orthology.
Only part of this genome's gene assignments is listed here.
Class: Cellular Processes > Transport and catabolism

## Genes
  WKK05_16020: NADP-dependent isocitrate dehydrogenase [K00031; EC 1.1.1.42]
